One subsystem of KBase model GCF_000011685.1, a genome-scale metabolic model of Gluconobacter oxydans 621H: 43 reactions and 31 genes.
The model file names no subsystems; reactions are grouped by the subsystem or pathway that their identifiers have in BiGG, VMH, KEGG or MetaCyc, so a group may be only a fragment of its pathway.

1. Transport of dicarboxylates, extracellular, EC 2.A.56.-.-
   H+ [extracellular space] + Fumarate [extracellular space] <-> H+ [cytosol] + Fumarate [cytosol]
   Genes: GOX_RS07660

2. Transport of succinate, extracellular, EC 2.A.56.-.-
   Succinate [extracellular space] + H+ [extracellular space] <-> Succinate [cytosol] + H+ [cytosol]
   Genes: GOX_RS07660

3. Lead (Pb+2) ABC transporter
   H2O [cytosol] + ATP [cytosol] + Pb [cytosol] -> ADP [cytosol] + Phosphate [cytosol] + H+ [cytosol] + Pb [extracellular space]
   Genes: GOX_RS04415

4. oligopeptide-transporting ATPase, EC 3.6.3.23, 3.A.1.5.-
   H2O [cytosol] + ATP [cytosol] + L-alanylglycine [extracellular space] -> ADP [cytosol] + Phosphate [cytosol] + H+ [cytosol] + L-alanylglycine [cytosol]
   Genes: (GOX_RS04380 and GOX_RS11865) or GOX_RS09880 or GOX_RS11885

5. Dipeptide transport via ABC system (ala-thr), EC 3.A.1.5.-
   H2O [cytosol] + ATP [cytosol] + ala-L-Thr-L [extracellular space] -> ADP [cytosol] + Phosphate [cytosol] + H+ [cytosol] + ala-L-Thr-L [cytosol]
   Genes: (GOX_RS04380 and GOX_RS11865) or GOX_RS09880 or GOX_RS11885

6. Dipeptide transport via ABC system (ala-glu), EC 3.A.1.5.-
   H2O [cytosol] + ATP [cytosol] + ala-L-glu-L [extracellular space] -> ADP [cytosol] + Phosphate [cytosol] + H+ [cytosol] + ala-L-glu-L [cytosol]
   Genes: (GOX_RS04380 and GOX_RS11865) or GOX_RS09880 or GOX_RS11885

7. salicin transport via PEP:Pyr PTS
   Phosphoenolpyruvate [cytosol] + Salicin [extracellular space] <-> Pyruvate [cytosol] + Salicin-6P [cytosol]
   Genes: GOX_RS05175

8. oligopeptide-transporting ATPase, EC 3.6.3.23, 3.A.1.5.-
   H2O [cytosol] + ATP [cytosol] + Cys-Gly [extracellular space] -> ADP [cytosol] + Phosphate [cytosol] + H+ [cytosol] + Cys-Gly [cytosol]
   Genes: (GOX_RS04380 and GOX_RS11865) or GOX_RS09880 or GOX_RS11885

9. Ammonia transport via diffusion
   NH3 [extracellular space] <-> NH3 [cytosol]
   Genes: GOX_RS04835

10. oligopeptide-transporting ATPase, EC 3.6.3.23, 3.A.1.5.-
   H2O [cytosol] + ATP [cytosol] + Gly-Met [extracellular space] -> ADP [cytosol] + Phosphate [cytosol] + H+ [cytosol] + Gly-Met [cytosol]
   Genes: (GOX_RS04380 and GOX_RS11865) or GOX_RS09880 or GOX_RS11885

11. cytochrome oxidase bo3 (ubiquinol-8: 2.5 protons)
   0.5 O2 [cytosol] + 2.5 H+ [cytosol] + Ubiquinol-8 [cytosol] -> H2O [cytosol] + 2.5 H+ [extracellular space] + Ubiquinone-8 [cytosol]
   Genes: GOX_RS10825 or GOX_RS10835 or GOX_RS10840 or GOX_RS10830 or (GOX_RS02545 and GOX_RS02540) or (GOX_RS03950 and GOX_RS03945) or (GOX_RS13410 and GOX_RS13405)

12. oligopeptide-transporting ATPase, EC 3.6.3.23, 3.A.1.5.-
   H2O [cytosol] + ATP [cytosol] + ala-L-asp-L [extracellular space] -> ADP [cytosol] + Phosphate [cytosol] + H+ [cytosol] + ala-L-asp-L [cytosol]
   Genes: (GOX_RS04380 and GOX_RS11865) or GOX_RS09880 or GOX_RS11885

13. Gly-Phe ABC transporters, EC 3.A.1.5.-
   H2O [cytosol] + ATP [cytosol] + Gly-Phe [extracellular space] -> ADP [cytosol] + Phosphate [cytosol] + H+ [cytosol] + Gly-Phe [cytosol]
   Genes: (GOX_RS04380 and GOX_RS11865) or GOX_RS09880 or GOX_RS11885

14. Gly-Cys ABC transporters, EC 3.A.1.5.-
   H2O [cytosol] + ATP [cytosol] + Gly-Cys [extracellular space] -> ADP [cytosol] + Phosphate [cytosol] + H+ [cytosol] + Gly-Cys [cytosol]
   Genes: (GOX_RS04380 and GOX_RS11865) or GOX_RS09880 or GOX_RS11885

15. oligopeptide-transporting ATPase, EC 3.6.3.23, 3.A.1.5.-
   H2O [cytosol] + ATP [cytosol] + Gly-Gln [extracellular space] -> ADP [cytosol] + Phosphate [cytosol] + H+ [cytosol] + Gly-Gln [cytosol]
   Genes: (GOX_RS04380 and GOX_RS11865) or GOX_RS09880 or GOX_RS11885

16. ATP phosphohydrolase (vitamin B12-importing), EC 3.6.3.33
   H2O [cytosol] + ATP [cytosol] + Vitamin B12r [extracellular space] -> ADP [cytosol] + Phosphate [cytosol] + H+ [cytosol] + Vitamin B12r [cytosol]
   Genes: GOX_RS06215 and GOX_RS06210

17. cytosine transport in via proton symport
   H+ [extracellular space] + Cytosine [extracellular space] <-> H+ [cytosol] + Cytosine [cytosol]
   Genes: GOX_RS07040

18. monosaccharide-transporting ATPase, EC 3.6.3.17
   H2O [cytosol] + ATP [cytosol] + Thyminose [extracellular space] -> ADP [cytosol] + Phosphate [cytosol] + H+ [cytosol] + Thyminose [cytosol]
   Genes: GOX_RS12385 and GOX_RS12395

19. ZN2t4
   Zn2+ [cytosol] + H+ [extracellular space] + K+ [extracellular space] <-> Zn2+ [extracellular space] + H+ [cytosol] + K+ [cytosol]
   Genes: GOX_RS09370

20. Gly-Try ABC transporters, EC 3.A.1.5.-
   H2O [cytosol] + ATP [cytosol] + Gly-Tyr [extracellular space] -> ADP [cytosol] + Phosphate [cytosol] + H+ [cytosol] + Gly-Tyr [cytosol]
   Genes: (GOX_RS04380 and GOX_RS11865) or GOX_RS09880 or GOX_RS11885

21. cobalt transport in/out via permease (no H+)
   Co2+ [cytosol] <-> Co2+ [extracellular space]
   Genes: GOX_RS06550 and GOX_RS07175

22. chlorideion transport out via diffusion
   Cl- [cytosol] <-> Cl- [extracellular space]
   Genes: GOX_RS05925 and GOX_RS09360 and GOX_RS12000

23. oligopeptide-transporting ATPase, EC 3.6.3.23, 3.A.1.5.-
   H2O [cytosol] + ATP [cytosol] + Ala-Leu [extracellular space] -> ADP [cytosol] + Phosphate [cytosol] + H+ [cytosol] + Ala-Leu [cytosol]
   Genes: (GOX_RS04380 and GOX_RS11865) or GOX_RS09880 or GOX_RS11885

24. cadminum transport out via antiport
   H+ [extracellular space] + K+ [extracellular space] + Cd2+ [cytosol] <-> H+ [cytosol] + K+ [cytosol] + Cd2+ [extracellular space]
   Genes: GOX_RS09370

25. oligopeptide-transporting ATPase, EC 3.6.3.23
   H2O [cytosol] + ATP [cytosol] + gly-asp-L [extracellular space] -> ADP [cytosol] + Phosphate [cytosol] + H+ [cytosol] + gly-asp-L [cytosol]
   Genes: (GOX_RS04380 and GOX_RS11865) or GOX_RS09880 or GOX_RS11885

26. Dipeptide transport via ABC system (gly-pro-L), EC 3.A.1.5.-
   H2O [cytosol] + ATP [cytosol] + gly-pro-L [extracellular space] -> ADP [cytosol] + Phosphate [cytosol] + H+ [cytosol] + gly-pro-L [cytosol]
   Genes: (GOX_RS04380 and GOX_RS11865) or GOX_RS09880 or GOX_RS11885

27. sulfate transport in via proton symport, EC 2.A.53.-.-
   Sulfate [extracellular space] + H+ [extracellular space] <-> Sulfate [cytosol] + H+ [cytosol]
   Genes: GOX_RS03775 and GOX_RS03440

28. D-ribose transport out via ABC system, EC 3.A.1.2.-
   H2O [cytosol] + ATP [cytosol] + D-Ribose [cytosol] -> ADP [cytosol] + Phosphate [cytosol] + H+ [cytosol] + D-Ribose [extracellular space]
   Genes: GOX_RS12385 and GOX_RS12395

29. Gly-Leu ABC transporters, EC 3.A.1.5.-
   H2O [cytosol] + ATP [cytosol] + Gly-Leu [extracellular space] -> ADP [cytosol] + Phosphate [cytosol] + H+ [cytosol] + Gly-Leu [cytosol]
   Genes: (GOX_RS04380 and GOX_RS11865) or GOX_RS09880 or GOX_RS11885

30. O2 transport via diffusion
   O2 [extracellular space] <-> O2 [cytosol]

31. Vitamin ABC transport
   H2O [cytosol] + ATP [cytosol] + Vitamin B12 [extracellular space] -> ADP [cytosol] + Phosphate [cytosol] + H+ [cytosol] + Vitamin B12 [cytosol]
   Genes: GOX_RS06215 and GOX_RS06210

32. Dipeptide transport via ABC system (gly-glu)
   H2O [cytosol] + ATP [cytosol] + gly-glu-L [extracellular space] -> ADP [cytosol] + Phosphate [cytosol] + H+ [cytosol] + gly-glu-L [cytosol]
   Genes: (GOX_RS04380 and GOX_RS11865) or GOX_RS09880 or GOX_RS11885

33. oligopeptide-transporting ATPase, EC 3.6.3.23, 3.A.1.5.-
   H2O [cytosol] + ATP [cytosol] + Ala-Gln [extracellular space] -> ADP [cytosol] + Phosphate [cytosol] + H+ [cytosol] + Ala-Gln [cytosol]
   Genes: (GOX_RS04380 and GOX_RS11865) or GOX_RS09880 or GOX_RS11885

34. Dipeptide transport via ABC system (met-ala), EC 3.A.1.5.-
   H2O [cytosol] + ATP [cytosol] + met-L-ala-L [extracellular space] -> ADP [cytosol] + Phosphate [cytosol] + H+ [cytosol] + met-L-ala-L [cytosol]
   Genes: (GOX_RS04380 and GOX_RS11865) or GOX_RS09880 or GOX_RS11885

35. Dipeptide transport via ABC system (gly-asn), EC 3.A.1.5.-
   H2O [cytosol] + ATP [cytosol] + gly-asn-L [extracellular space] -> ADP [cytosol] + Phosphate [cytosol] + H+ [cytosol] + gly-asn-L [cytosol]
   Genes: (GOX_RS04380 and GOX_RS11865) or GOX_RS09880 or GOX_RS11885

36. oligopeptide-transporting ATPase, EC 3.6.3.23, 3.A.1.5.-
   H2O [cytosol] + ATP [cytosol] + Ala-His [extracellular space] -> ADP [cytosol] + Phosphate [cytosol] + H+ [cytosol] + Ala-His [cytosol]
   Genes: (GOX_RS04380 and GOX_RS11865) or GOX_RS09880 or GOX_RS11885

37. Maltose permease MAL31, EC 2.A.56.-.-
   H+ [extracellular space] + L-Malate [extracellular space] <-> H+ [cytosol] + L-Malate [cytosol]
   Genes: GOX_RS07660

38. CO2 transporter via diffusion
   CO2 [extracellular space] <-> CO2 [cytosol]

39. transport of 4-hydroxybenzyl alcohol [extraorganism-cytosol](passive)
   4-Hydroxy-benzylalcohol [cytosol] -> 4-Hydroxy-benzylalcohol [extracellular space]

40. Copper transport via ABC system
   H2O [cytosol] + ATP [cytosol] + Cu2+ [extracellular space] -> ADP [cytosol] + Phosphate [cytosol] + Cu2+ [cytosol] + H+ [cytosol]
   Genes: GOX_RS04415

41. Copper-transporting ATPase, EC 3.6.3.-, 3.6.3.4, 3.A.3.-.-
   H2O [cytosol] + ATP [cytosol] + Cu2+ [cytosol] -> ADP [cytosol] + Phosphate [cytosol] + Cu2+ [extracellular space] + H+ [cytosol]
   Genes: GOX_RS04415

42. Mg2+-importing ATPase, EC 3.6.3.2, 7.2.2.m
   H2O [cytosol] + ATP [cytosol] + Mg [extracellular space] -> ADP [cytosol] + Phosphate [cytosol] + H+ [cytosol] + Mg [cytosol]

43. magnesium transport in/out via permease (no H+), EC 1.A.35.-.-
   Mg [cytosol] <-> Mg [extracellular space]
   Genes: GOX_RS06550 and GOX_RS07175

Subsystem: Transport